KBase model GCF_000196295.1: Glyoxylate and dicarboxylate metabolism
Organism: Neisseria lactamica 020-06
3 reactions and 3 genes.
The model file names no subsystems; reactions are grouped by the subsystem or pathway that their identifiers have in BiGG, VMH, KEGG or MetaCyc, so a group may be only a fragment of its pathway.

1. hydrogen-peroxide:hydrogen-peroxide oxidoreductase, EC 1.11.1.21, 1.11.1.6
   2 H2O2 => 2 H2O + O2  (cytosol)
   Genes: NLA_RS00970

2. 4-hydroxy-2-oxoglutarate glyoxylate-lyase (pyruvate-forming), EC 4.1.3.16, 4.1.3.42
   4-Hydroxy-2-oxoglutarate <=> Pyruvate + Glyoxalate  (cytosol)
   Genes: NLA_RS04830

3. 2-Phosphoglycolate phosphohydrolase, EC 3.1.3.18
   H2O + 2-Phosphoglycolate => Phosphate + Glycolate  (cytosol)
   Genes: NLA_RS04230